AGORA2 Helicobacter pylori GAMchJs136i: Pyrimidine synthesis
Organism: Helicobacter pylori GAMchJs136i
9 reactions and 11 genes.
Reactions are grouped by the subsystem they have in other AGORA2 strains.

1. Carbamoyl-Phosphate Synthase (Glutamine-Hydrolysing), EC 6.3.5.5
   2 ATP + L-glutamine + H2O + Bicarbonate → 2 ADP + Carbamoyl phosphate + L-glutamate + 2 H+ + phosphate  (cytoplasm)
   Genes: 1159064.3.1053_1.peg or 1159064.3.1538_4.peg

2. aspartate carbamoyltransferase, EC 2.1.3.2
   L-aspartate + Carbamoyl phosphate → N-Carbamoyl-L-aspartate + H+ + phosphate  (cytoplasm)
   Genes: 1159064.3.412_5.peg

3. Dihydroorotase, EC 3.5.2.3
   (S)-dihydroorotate + H2O ⇌ N-Carbamoyl-L-aspartate + H+  (cytoplasm)
   Genes: 1159064.3.1368_6.peg

4. CTP Synthase (Glutamine), EC 6.3.4.2
   ATP + L-glutamine + H2O + UTP → ADP + CTP + L-glutamate + 2 H+ + phosphate  (cytoplasm)
   Genes: 1159064.3.431_19.peg

5. dihydoorotic acid dehydrogenase (quinone8), EC 1.3.5.2
   (S)-dihydroorotate + Ubiquinone-8 → Orotate + Ubiquinol-8  (cytoplasm)
   Genes: 1159064.3.340_7.peg

6. Orotidine-5-phosphate pyrophosphate phosphoribosyltransferase, EC 2.4.2.10
   Orotate + 5-Phospho-alpha-D-ribose 1-diphosphate → Orotidine 5-phosphate + Diphosphate  (cytoplasm)
   Genes: 1159064.3.1563_13.peg

7. Orotidine-5-Phosphate Decarboxylase, EC 4.1.1.23
   H+ + Orotidine 5-phosphate → CO2 + UMP  (cytoplasm)
   Genes: 1159064.3.1209_14.peg

8. dihydroorotic acid (menaquinone-8), EC 1.3.5.2
   (S)-dihydroorotate + Menaquinone 8 → Menaquinol 8 + Orotate  (cytoplasm)
   Genes: 1159064.3.340_7.peg

9. yUMP synthetase, EC 4.2.1.70
   alpha-D-Ribose 5-phosphate + uracil ⇌ H2O + Pseudouridine 5-phosphate  (cytoplasm)
   Genes: (unknown gene and HMPREF1436_RS03735) or unknown genes and HMPREF1436_RS09900 and unknown gene and HMPREF1436_RS04875)

Genes: 1159064.3.412_5.peg, 1159064.3.1053_1.peg, 1159064.3.1538_4.peg, 1159064.3.431_19.peg, 1159064.3.340_7.peg, 1159064.3.1368_6.peg, 1159064.3.1209_14.peg, 1159064.3.1563_13.peg, HMPREF1436_RS03735, HMPREF1436_RS09900, HMPREF1436_RS04875